One subsystem of AGORA2 Pediococcus acidilactici 7 4, a genome-scale metabolic model of Pediococcus acidilactici 7 4, version 2.01: 4 reactions and 4 genes.
Reactions are grouped by the subsystem they have in other AGORA2 strains.

reaction | equation | compartment | EC | gene rule | PMID
Adenine Phosphoribosyltransferase | Adenine + 5-Phospho-alpha-D-ribose 1-diphosphate -> AMP + Diphosphate | cytoplasm | 2.4.2.7, 2.4.2.8 | 563194.3.peg.1680 | -
Guanine Phosphoribosyltransferase | Guanine + 5-Phospho-alpha-D-ribose 1-diphosphate -> GMP + Diphosphate | cytoplasm | 2.4.2.22, 2.4.2.7, 2.4.2.8 | 563194.3.peg.416 | -
Hypoxanthine Phosphoribosyltransferase (Hypoxanthine) | Hypoxanthine + 5-Phospho-alpha-D-ribose 1-diphosphate -> IMP + Diphosphate | cytoplasm | 2.4.2.8 | 563194.3.peg.416 | -
uracil phosphoribosyltransferase | 5-Phospho-alpha-D-ribose 1-diphosphate + uracil -> Diphosphate + UMP | cytoplasm | 2.4.2.9 | (563194.3.peg.1275 and 563194.3.peg.473) or 563194.3.peg.473 | -

Subsystem: Nucleotide salvage pathway